Lightreactions in an organism or community that the file does not name
Subsystem of Model Exported from COBRA Toolbox (emilpaulitz/PCM), a genome-scale metabolic model of an organism or community that the file does not name. It holds 31 reactions and 60 genes.

- Adenosine 5-diphosphate [chloroplast] + Orthophosphate [chloroplast] + 4 H+, proton [thylakoidLumen] => H2O, water [chloroplast] + Adenosine 5-triphosphate [chloroplast] + 3 H+, proton [chloroplast]. ATPase_h (EC 3.6.3.14), no gene assigned. KEGG R00086.
- H2O, water [chloroplast] + Adenosine 5-triphosphate [chloroplast] + 3 H+, proton [chloroplast] => Adenosine 5-diphosphate [chloroplast] + Orthophosphate [chloroplast] + 4 H+, proton [thylakoidLumen]. ATPase (reversible) (EC 3.6.3.14), no gene assigned. KEGG R00086.
- 2 H2O, water [chloroplast] + 4 H+, proton [chloroplast] + 4 Photon [chloroplast] + 2 Plastoquinone-9 [chloroplast] => O2, oxygen [chloroplast] + 4 H+, proton [thylakoidLumen] + 2 Plastoquinol-9 [chloroplast]. photosystem II (EC 1.10.3.9), encoded by ATBay_0_1G15640 and ATBay_0_1G42830 and ATBay_0_1G60680 and ATBay_0_1G71390 and ATBay_0_2G13860 and ATBay_0_2G29910 and ATBay_0_3G30380 and ATBay_0_3G46710 and ATBay_0_4G14190 and AtCg00020 and AtCg00070 and AtCg00080 and AtCg00220 and AtCg00270 and AtCg00280 and AtCg00300 and AtCg00550 and AtCg00560 and AtCg00570 and AtCg00580 and AtCg00680 and AtCg00690 and AtCg00700 and AtCg00710. KEGG R09503.
- 2 H+, proton [chloroplast] + 2 Oxidized plastocyanin [chloroplast] + Plastoquinol-9 [chloroplast] => 4 H+, proton [thylakoidLumen] + 2 Reduced plastocyanin [chloroplast] + Plastoquinone-9 [chloroplast]. Plastoquinol:oxidized-plastocyanin oxidoreductase (EC 7.1.1.6), encoded by ATBay_0_4G13600.
- Oxidized ferredoxin + Photon + Reduced plastocyanin => Reduced ferredoxin + Oxidized plastocyanin in the chloroplast. photosystem I (EC 1.97.1.12), encoded by ATBay_0_1G12070 and ATBay_0_1G17280 and ATBay_0_1G37300 and ATBay_0_1G38210 and ATBay_0_1G47940 and ATBay_0_1G51150 and ATBay_0_2G20200 and ATBay_0_2G46090 and ATBay_0_4G19740 and ATBay_0_5G62570 and AtCg00340 and AtCg00350 and AtCg00510 and AtCg00630 and AtCg01060. KEGG R09542.
- 6 H+, proton [chloroplast] + 2 Reduced ferredoxin [chloroplast] + Plastoquinone-9 [chloroplast] => 4 H+, proton [thylakoidLumen] + 2 Oxidized ferredoxin [chloroplast] + Plastoquinol-9 [chloroplast]. ferredoxin---quinone oxidoreductase (H+-translocating); NDH-1L complex; 7.1.1.10 (EC 7.1.1.-), encoded by ATBay_0_1G23090.
- Oxidized ferredoxin + Photon + Reduced plastocyanin => Reduced ferredoxin + Oxidized plastocyanin in the chloroplast. photosystem I (EC 1.97.1.12), encoded by ATBay_0_1G12070 and ATBay_0_1G17280 and ATBay_0_1G37300 and ATBay_0_1G38210 and ATBay_0_1G51150 and ATBay_0_2G20200 and ATBay_0_2G46090 and ATBay_0_3G25360 and ATBay_0_4G19740 and ATBay_0_5G62570 and AtCg00340 and AtCg00350 and AtCg00510 and AtCg00630 and AtCg01060. KEGG R09542.
- 6 H+, proton [chloroplast] + 2 Reduced ferredoxin [chloroplast] + Plastoquinone-9 [chloroplast] => 4 H+, proton [thylakoidLumen] + 2 Oxidized ferredoxin [chloroplast] + Plastoquinol-9 [chloroplast]. ferredoxin---quinone oxidoreductase (H+-translocating); NDH-1L complex; 7.1.1.10 (EC 7.1.1.-), encoded by ATBay_0_4G46660.
- Oxidized ferredoxin + Photon + Reduced plastocyanin => Reduced ferredoxin + Oxidized plastocyanin in the chloroplast. photosystem I (EC 1.97.1.12), encoded by ATBay_0_1G12070 and ATBay_0_1G17280 and ATBay_0_1G37300 and ATBay_0_1G38210 and ATBay_0_1G47940 and ATBay_0_1G51150 and ATBay_0_2G46090 and ATBay_0_4G19740 and ATBay_0_4G35870 and ATBay_0_5G62570 and AtCg00340 and AtCg00350 and AtCg00510 and AtCg00630 and AtCg01060. KEGG R09542.
- 6 H+, proton [chloroplast] + 2 Reduced ferredoxin [chloroplast] + Plastoquinone-9 [chloroplast] => 4 H+, proton [thylakoidLumen] + 2 Oxidized ferredoxin [chloroplast] + Plastoquinol-9 [chloroplast]. ferredoxin---quinone oxidoreductase (H+-translocating); NDH-1L complex; 7.1.1.10 (EC 7.1.1.-), encoded by ATBay_0_5G20920.
- Oxidized ferredoxin + Photon + Reduced plastocyanin => Reduced ferredoxin + Oxidized plastocyanin in the chloroplast. photosystem I (EC 1.97.1.12), encoded by ATBay_0_1G17280 and ATBay_0_1G37300 and ATBay_0_1G38210 and ATBay_0_1G47940 and ATBay_0_1G51150 and ATBay_0_2G20200 and ATBay_0_2G46090 and ATBay_0_4G13040 and ATBay_0_4G19740 and ATBay_0_5G62570 and AtCg00340 and AtCg00350 and AtCg00510 and AtCg00630 and AtCg01060. KEGG R09542.
- 6 H+, proton [chloroplast] + 2 Reduced ferredoxin [chloroplast] + Plastoquinone-9 [chloroplast] => 4 H+, proton [thylakoidLumen] + 2 Oxidized ferredoxin [chloroplast] + Plastoquinol-9 [chloroplast]. ferredoxin---quinone oxidoreductase (H+-translocating); NDH-1L complex; 7.1.1.10 (EC 7.1.1.-), encoded by ATBay_0_5G42790.
- Oxidized ferredoxin + Photon + Reduced plastocyanin => Reduced ferredoxin + Oxidized plastocyanin in the chloroplast. photosystem I (EC 1.97.1.12), encoded by ATBay_0_1G12070 and ATBay_0_1G17280 and ATBay_0_1G37300 and ATBay_0_1G38210 and ATBay_0_1G51150 and ATBay_0_2G46090 and ATBay_0_3G25360 and ATBay_0_4G19740 and ATBay_0_4G35870 and ATBay_0_5G62570 and AtCg00340 and AtCg00350 and AtCg00510 and AtCg00630 and AtCg01060. KEGG R09542.
- 6 H+, proton [chloroplast] + 2 Reduced ferredoxin [chloroplast] + Plastoquinone-9 [chloroplast] => 4 H+, proton [thylakoidLumen] + 2 Oxidized ferredoxin [chloroplast] + Plastoquinol-9 [chloroplast]. ferredoxin---quinone oxidoreductase (H+-translocating); NDH-1L complex; 7.1.1.10 (EC 7.1.1.-), encoded by ATBay_0_5G56900.
- Oxidized ferredoxin + Photon + Reduced plastocyanin => Reduced ferredoxin + Oxidized plastocyanin in the chloroplast. photosystem I (EC 1.97.1.12), encoded by ATBay_0_1G17280 and ATBay_0_1G37300 and ATBay_0_1G38210 and ATBay_0_1G51150 and ATBay_0_2G20200 and ATBay_0_2G46090 and ATBay_0_3G25360 and ATBay_0_4G13040 and ATBay_0_4G19740 and ATBay_0_5G62570 and AtCg00340 and AtCg00350 and AtCg00510 and AtCg00630 and AtCg01060. KEGG R09542.
- 6 H+, proton [chloroplast] + 2 Reduced ferredoxin [chloroplast] + Plastoquinone-9 [chloroplast] => 4 H+, proton [thylakoidLumen] + 2 Oxidized ferredoxin [chloroplast] + Plastoquinol-9 [chloroplast]. ferredoxin---quinone oxidoreductase (H+-translocating); NDH-1L complex; 7.1.1.10 (EC 7.1.1.-), encoded by ATBay_0_1G24930.
- Oxidized ferredoxin + Photon + Reduced plastocyanin => Reduced ferredoxin + Oxidized plastocyanin in the chloroplast. photosystem I (EC 1.97.1.12), encoded by ATBay_0_1G17280 and ATBay_0_1G37300 and ATBay_0_1G38210 and ATBay_0_1G47940 and ATBay_0_1G51150 and ATBay_0_2G46090 and ATBay_0_4G13040 and ATBay_0_4G19740 and ATBay_0_4G35870 and ATBay_0_5G62570 and AtCg00340 and AtCg00350 and AtCg00510 and AtCg00630 and AtCg01060. KEGG R09542.
- 6 H+, proton [chloroplast] + 2 Reduced ferredoxin [chloroplast] + Plastoquinone-9 [chloroplast] => 4 H+, proton [thylakoidLumen] + 2 Oxidized ferredoxin [chloroplast] + Plastoquinol-9 [chloroplast]. ferredoxin---quinone oxidoreductase (H+-translocating); NDH-1L complex; 7.1.1.10 (EC 7.1.1.-), encoded by ATBay_0_1G27550.
- Oxidized ferredoxin + Photon + Reduced plastocyanin => Reduced ferredoxin + Oxidized plastocyanin in the chloroplast. photosystem I (EC 1.97.1.12), encoded by ATBay_0_1G17280 and ATBay_0_1G37300 and ATBay_0_1G38210 and ATBay_0_1G51150 and ATBay_0_2G46090 and ATBay_0_3G25360 and ATBay_0_4G13040 and ATBay_0_4G19740 and ATBay_0_4G35870 and ATBay_0_5G62570 and AtCg00340 and AtCg00350 and AtCg00510 and AtCg00630 and AtCg01060. KEGG R09542.
- 6 H+, proton [chloroplast] + 2 Reduced ferredoxin [chloroplast] + Plastoquinone-9 [chloroplast] => 4 H+, proton [thylakoidLumen] + 2 Oxidized ferredoxin [chloroplast] + Plastoquinol-9 [chloroplast]. ferredoxin---quinone oxidoreductase (H+-translocating); NDH-1L complex; 7.1.1.10 (EC 7.1.1.-), encoded by ATBay_0_1G63610.
- Nicotinamide adenine dinucleotide phosphate - reduced + 2 Oxidized ferredoxin => Nicotinamide adenine dinucleotide phosphate + H+, proton + 2 Reduced ferredoxin in the chloroplast. Ferredoxin:NADP+ oxidoreductase (reversible) (EC 1.18.1.2), encoded by ATBay_0_1G28700 and ATBay_0_5G64800.
- 6 H+, proton [chloroplast] + 2 Reduced ferredoxin [chloroplast] + Plastoquinone-9 [chloroplast] => 4 H+, proton [thylakoidLumen] + 2 Oxidized ferredoxin [chloroplast] + Plastoquinol-9 [chloroplast]. ferredoxin---quinone oxidoreductase (H+-translocating); NDH-1L complex; 7.1.1.10 (EC 7.1.1.-), encoded by ATBay_0_1G67500.
- 6 H+, proton [chloroplast] + 2 Reduced ferredoxin [chloroplast] + Plastoquinone-9 [chloroplast] => 4 H+, proton [thylakoidLumen] + 2 Oxidized ferredoxin [chloroplast] + Plastoquinol-9 [chloroplast]. ferredoxin---quinone oxidoreductase (H+-translocating); NDH-1L complex; 7.1.1.10 (EC 7.1.1.-), encoded by ATBay_0_2G38700.
- 6 H+, proton [chloroplast] + 2 Reduced ferredoxin [chloroplast] + Plastoquinone-9 [chloroplast] => 4 H+, proton [thylakoidLumen] + 2 Oxidized ferredoxin [chloroplast] + Plastoquinol-9 [chloroplast]. ferredoxin---quinone oxidoreductase (H+-translocating); NDH-1L complex; 7.1.1.10 (EC 7.1.1.-), encoded by ATBay_0_3G10520.
- 6 H+, proton [chloroplast] + 2 Reduced ferredoxin [chloroplast] + Plastoquinone-9 [chloroplast] => 4 H+, proton [thylakoidLumen] + 2 Oxidized ferredoxin [chloroplast] + Plastoquinol-9 [chloroplast]. ferredoxin---quinone oxidoreductase (H+-translocating); NDH-1L complex; 7.1.1.10 (EC 7.1.1.-), encoded by ATBay_0_3G25480.
- 6 H+, proton [chloroplast] + 2 Reduced ferredoxin [chloroplast] + Plastoquinone-9 [chloroplast] => 4 H+, proton [thylakoidLumen] + 2 Oxidized ferredoxin [chloroplast] + Plastoquinol-9 [chloroplast]. ferredoxin---quinone oxidoreductase (H+-translocating); NDH-1L complex; 7.1.1.10 (EC 7.1.1.-), encoded by ATBay_0_4G44910.
- 2 H2O, water [chloroplast] + 4 H+, proton [chloroplast] + 4 Photon [chloroplast] + 2 Plastoquinone-9 [chloroplast] => O2, oxygen [chloroplast] + 4 H+, proton [thylakoidLumen] + 2 Plastoquinol-9 [chloroplast]. photosystem II (EC 1.10.3.9), encoded by ATBay_0_1G15640 and ATBay_0_1G42830 and ATBay_0_1G60680 and ATBay_0_1G71390 and ATBay_0_2G13860 and ATBay_0_2G29910 and ATBay_0_3G30380 and ATBay_0_3G46710 and ATBay_0_4G28210 and AtCg00020 and AtCg00070 and AtCg00080 and AtCg00220 and AtCg00270 and AtCg00280 and AtCg00300 and AtCg00550 and AtCg00560 and AtCg00570 and AtCg00580 and AtCg00680 and AtCg00690 and AtCg00700 and AtCg00710. KEGG R09503.
- 2 H2O, water [chloroplast] + 4 H+, proton [chloroplast] + 4 Photon [chloroplast] + 2 Plastoquinone-9 [chloroplast] => O2, oxygen [chloroplast] + 4 H+, proton [thylakoidLumen] + 2 Plastoquinol-9 [chloroplast]. photosystem II (EC 1.10.3.9), encoded by ATBay_0_1G15640 and ATBay_0_1G42830 and ATBay_0_1G60680 and ATBay_0_1G71390 and ATBay_0_2G13860 and ATBay_0_2G29910 and ATBay_0_3G30380 and ATBay_0_4G14190 and ATBay_0_5G65160 and AtCg00020 and AtCg00070 and AtCg00080 and AtCg00220 and AtCg00270 and AtCg00280 and AtCg00300 and AtCg00550 and AtCg00560 and AtCg00570 and AtCg00580 and AtCg00680 and AtCg00690 and AtCg00700 and AtCg00710. KEGG R09503.
- 2 H2O, water [chloroplast] + 4 H+, proton [chloroplast] + 4 Photon [chloroplast] + 2 Plastoquinone-9 [chloroplast] => O2, oxygen [chloroplast] + 4 H+, proton [thylakoidLumen] + 2 Plastoquinol-9 [chloroplast]. photosystem II (EC 1.10.3.9), encoded by ATBay_0_1G15640 and ATBay_0_1G42830 and ATBay_0_1G60680 and ATBay_0_1G71390 and ATBay_0_2G13860 and ATBay_0_2G29910 and ATBay_0_3G30380 and ATBay_0_4G28210 and ATBay_0_5G65160 and AtCg00020 and AtCg00070 and AtCg00080 and AtCg00220 and AtCg00270 and AtCg00280 and AtCg00300 and AtCg00550 and AtCg00560 and AtCg00570 and AtCg00580 and AtCg00680 and AtCg00690 and AtCg00700 and AtCg00710. KEGG R09503.
- Nicotinamide adenine dinucleotide phosphate + H+, proton + 2 Reduced ferredoxin => Nicotinamide adenine dinucleotide phosphate - reduced + 2 Oxidized ferredoxin in the chloroplast. Ferredoxin:NADP+ oxidoreductase (EC 1.18.1.2), encoded by ATBay_0_1G28700 and ATBay_0_5G64800.
- H2O, water + Adenosine 5-triphosphate => Adenosine 5-diphosphate + Orthophosphate + H+, proton in the chloroplast. ATP phosphohydrolase (EC 3.6.1.5, 3.6.1.8, 3.6.1.15, 3.6.1.-, 7.1.2.2), encoded by ATBay_0_1G28700 and ATBay_0_5G64800.

Genes: ATBay_0_1G23090, ATBay_0_4G46660, ATBay_0_5G20920, ATBay_0_5G42790, ATBay_0_5G56900, ATBay_0_1G24930, ATBay_0_1G27550, ATBay_0_1G63610, ATBay_0_1G67500, ATBay_0_2G38700, ATBay_0_3G10520, ATBay_0_3G25480, ATBay_0_4G44910, ATBay_0_1G15640, ATBay_0_1G42830, ATBay_0_1G60680, ATBay_0_1G71390, ATBay_0_2G13860, ATBay_0_2G29910, ATBay_0_3G30380, ATBay_0_3G46710, ATBay_0_4G14190, AtCg00020, AtCg00070, AtCg00080, AtCg00220, AtCg00270, AtCg00280, AtCg00300, AtCg00550, AtCg00560, AtCg00570, AtCg00580, AtCg00680, AtCg00690, AtCg00700, AtCg00710, ATBay_0_4G28210, ATBay_0_5G65160, ATBay_0_1G12070, ATBay_0_1G17280, ATBay_0_1G37300, ATBay_0_1G38210, ATBay_0_1G47940, ATBay_0_1G51150, ATBay_0_2G20200, ATBay_0_2G46090, ATBay_0_4G19740, ATBay_0_5G62570, AtCg00340, AtCg00350, AtCg00510, AtCg00630, AtCg01060, ATBay_0_3G25360, ATBay_0_4G35870, ATBay_0_4G13040, ATBay_0_1G28700, ATBay_0_5G64800, ATBay_0_4G13600